Organism: Saccharomyces cerevisiae S288C
Source: YMDB

## Proteins
Probable 1-acyl-sn-glycerol-3-phosphate acyltransferase (SLC1, YDL052C, P33333); Glycerol-3-phosphate O-acyltransferase 1 (GPT1, YBL011W, P32784); Glycerol-3-phosphate O-acyltransferase 2 (GPT2, YKR067W, P36148); Lysophospholipid acyltransferase (ALE1, YOR175C, Q08548); CDP-diacylglycerol--glycerol-3-phosphate 3-phosphatidyltransferase (PGS1, YCL004W, P25578); Phosphatidate cytidylyltransferase (CDS1, YBR029C, P38221); Cardiolipin synthase (CRD1, YDL142C, Q07560); Lipase 5 (TGL5, YOR081C, Q12043); Lipase 4 (TGL4, YKR089C, P36165); Phosphatidylglycerophosphatase GEP4, mitochondrial (GEP4, YHR100C, P38812); Taz1p (N1NWI7); Cld1p (N1P9W4); Mitochondrial distribution and morphology protein 35 (MDM35, YKL053C-A, O60200); Mitochondrial distribution and morphology protein 10 (MDM10, YAL010C, P18409); Maintenance of mitochondrial morphology protein 1 (MMM1, YLL006W, P41800); Mitochondrial distribution and morphology protein 34 (MDM34, YGL219C, P53083); Phosphatidate cytidylyltransferase, mitochondrial (TAM41, YGR046W, P53230); Protein UPS1, mitochondrial (UPS1, YLR193C, Q05776); Lysophosphatidic acid:oleoyl-CoA acyltransferase 1 (LOA1, YPR139C, Q06508); Mitochondrial distribution and morphology protein 12 (MDM12, YOL009C, Q92328)

## Metabolites
Coenzyme A; Glycerol 3-phosphate; Pyrophosphate; LPA(16:0/0:0); Cytidine triphosphate; Palmityl-CoA; Dihydroxyacetone phosphate; Cytidine monophosphate; NADPH; NADP; hexadec-2-enoyl-CoA; palmitoyl-CoA; hydron; water; phosphate; PA(16:0/16:1(9Z)); CL(12:0/15:1(11Z)/15:1(11Z)/22:0); 1-MLCL(0:0/16:0/16:0/16:0); 2-MLCL(16:0/16:0/16:0/0:0); CDP-DG(12:0/15:1(11Z)); CDP-DG(15:1(11Z)/22:0); PA(12:0/15:1(11Z)); PGP(16:0/16:0); PG(16:0/16:0); Glycerone phosphate

## Reactions of these enzymes among the pathway's metabolites
1. PA(12:0/15:1(11Z)) + Hydrogen Ion + Cytidine triphosphate => Pyrophosphate + CDP-DG(12:0/15:1(11Z)); enzyme: Phosphatidate cytidylyltransferase (CDS1), Phosphatidate cytidylyltransferase, mitochondrial (TAM41)
2. CDP-DG(12:0/15:1(11Z)) + Glycerol 3-phosphate => PGP(16:0/16:0) + Hydrogen Ion + Cytidine monophosphate; enzyme: CDP-diacylglycerol--glycerol-3-phosphate 3-phosphatidyltransferase (PGS1)
3. PGP(16:0/16:0) + water => phosphate + PG(16:0/16:0); enzyme: Phosphatidylglycerophosphatase GEP4, mitochondrial (GEP4)
4. PG(16:0/16:0) + CDP-DG(15:1(11Z)/22:0) => Cytidine monophosphate + Hydrogen Ion + CL(12:0/15:1(11Z)/15:1(11Z)/22:0); enzyme: Cardiolipin synthase (CRD1)
5. CL(12:0/15:1(11Z)/15:1(11Z)/22:0) => 1-MLCL(0:0/16:0/16:0/16:0); enzyme: Cld1p (N1P9W4)
6. 2-MLCL(16:0/16:0/16:0/0:0) => CL(12:0/15:1(11Z)/15:1(11Z)/22:0); enzyme: Taz1p (N1NWI7)

Pathway: Cardiolipin Biosynthesis CL(12:0/15:1(11Z)/15:1(11Z)/22:0) (PW006938)